GEM_coregens_L_crispatus_in_MRS (Wannesvb/2025_GEMS_syncom_vagina): Glycerophospholipid metabolism
Organism: an organism or community that the file does not name
57 reactions and 4 genes.
The model file names no subsystems; reactions are grouped by the subsystem or pathway that their identifiers have in BiGG, VMH, KEGG or MetaCyc, so a group may be only a fragment of its pathway.

1. 2-acyl-glycerophospho-ethanolamine acyltransferase (n-C12:0)
   2-Acyl-sn-glycero-3-phosphoethanolamine (n-C12:0) + ATP + Dodecanoate (n-C12:0) → AMP + Phosphatidylethanolamine (didodecanoyl, n-C12:0) + Diphosphate  (cytosol)

2. 2-acyl-glycerophospho-ethanolamine acyltransferase (n-C14:1)
   2-Acyl-sn-glycero-3-phosphoethanolamine (n-C14:1) + ATP + Tetradecenoate (n-C14:1) → AMP + Phosphatidylethanolamine (ditetradec-7-enoyl, n-C14:1) + Diphosphate  (cytosol)

3. 2-acyl-glycerophospho-ethanolamine acyltransferase (n-C16:0), EC 2.3.1.40
   2-Acyl-sn-glycero-3-phosphoethanolamine (n-C16:0) + ATP + Hexadecanoate (n-C16:0) → AMP + Phosphatidylethanolamine (dihexadecanoyl, n-C16:0) + Diphosphate  (cytosol)

4. 2-acyl-glycerophospho-ethanolamine acyltransferase (n-C16:1)
   2-Acyl-sn-glycero-3-phosphoethanolamine (n-C16:1) + ATP + Hexadecenoate (n-C16:1) → AMP + Phosphatidylethanolamine (dihexadec-9enoyl, n-C16:1) + Diphosphate  (cytosol)

5. 2-acyl-glycerophospho-ethanolamine acyltransferase (n-C18:0), EC 2.3.1.40
   2-Acyl-sn-glycero-3-phosphoethanolamine (n-C18:0) + ATP + Octadecanoate (n-C18:0) → AMP + Phosphatidylethanolamine (dioctadecanoyl, n-C18:0) + Diphosphate  (cytosol)

6. 2-acyl-glycerophospho-ethanolamine acyltransferase (n-C18:1)
   2-Acyl-sn-glycero-3-phosphoethanolamine (n-C18:1) + ATP + Octadecenoate (n-C18:1) → AMP + Phosphatidylethanolamine (dioctadec-11-enoyl, n-C18:1) + Diphosphate  (cytosol)

7. 2-acyl-glycerophospho-glycerol acyltransferase (n-C14:0)
   2-Acyl-sn-glycero-3-phosphoglycerol (n-C14:0) + ATP + Tetradecanoate (n-C14:0) → AMP + Phosphatidylglycerol (ditetradecanoyl, n-C14:0) + Diphosphate  (cytosol)

8. 2-acyl-glycerophospho-glycerol acyltransferase (n-C16:0)
   2-Acyl-sn-glycero-3-phosphoglycerol (n-C16:0) + ATP + Hexadecanoate (n-C16:0) → AMP + Phosphatidylglycerol (dihexadecanoyl, n-C16:0) + Diphosphate  (cytosol)

9. Diacylglycerol kinase (n-C12:0)
   1,2-Diacyl-sn-glycerol (didodecanoyl, n-C12:0) + ATP → ADP + H+ + 1,2-didodecanoyl-sn-glycerol 3-phosphate  (cytosol)

10. CDP-diacylglycerol synthetase (n-C12:0), EC 2.7.7.41
   CTP + H+ + 1,2-didodecanoyl-sn-glycerol 3-phosphate → CDP-1,2-didodecanoylglycerol + Diphosphate  (cytosol)
   Genes: GCF_022456575_1_ASM2245657v1_protein_faa_WP_240408145_1

11. Phosphatidylglycerol synthase (n-C12:0), EC 2.7.8.5
   CDP-1,2-didodecanoylglycerol + Glycerol 3-phosphate → CMP + H+ + Phosphatidylglycerophosphate (didodecanoyl, n-C12:0)  (cytosol)

12. Phosphatidylglycerol phosphate phosphatase (n-C14:0), EC 3.1.3.27
   H2O + Phosphatidylglycerophosphate (didodecanoyl, n-C12:0) → Phosphatidylglycerol (didodecanoyl, n-C12:0) + Phosphate  (cytosol)

13. Diacylglycerol kinase (n-C14:1)
   1,2-Diacyl-sn-glycerol (ditetradec-7-enoyl, n-C14:1) + ATP → ADP + H+ + 1,2-ditetradec-7-enoyl-sn-glycerol 3-phosphate  (cytosol)

14. CDP-diacylglycerol synthetase (n-C14:1), EC 2.7.7.41
   CTP + H+ + 1,2-ditetradec-7-enoyl-sn-glycerol 3-phosphate → CDP-1,2-ditetradec-7-enoylglycerol + Diphosphate  (cytosol)

15. Phosphatidylglycerol synthase (n-C14:1)
   CDP-1,2-ditetradec-7-enoylglycerol + Glycerol 3-phosphate → CMP + H+ + Phosphatidylglycerophosphate (ditetradec-7-enoyl, n-C14:1)  (cytosol)

16. Phosphatidylglycerol phosphate phosphatase (n-C14:1)
   H2O + Phosphatidylglycerophosphate (ditetradec-7-enoyl, n-C14:1) → Phosphatidylglycerol (ditetradec-7-enoyl, n-C14:1) + Phosphate  (cytosol)

17. Diacylglycerol kinase (n-C16:0), EC 2.7.1.107
   1,2-Diacyl-sn-glycerol (dihexadecanoyl, n-C16:0) + ATP → ADP + H+ + 1,2-dihexadecanoyl-sn-glycerol 3-phosphate  (cytosol)
   Genes: GCF_022454135_1_ASM2245413v1_protein_faa_WP_005725945_1

18. Diacylglycerol kinase (n-C16:1)
   1,2-Diacyl-sn-glycerol (dihexadec-9-enoyl, n-C16:1) + ATP → ADP + H+ + 1,2-dihexadec-9-enoyl-sn-glycerol 3-phosphate  (cytosol)

19. CDP-diacylglycerol synthetase (n-C16:1), EC 2.7.7.41
   CTP + H+ + 1,2-dihexadec-9-enoyl-sn-glycerol 3-phosphate → CDP-1,2-dihexadec-9-enoylglycerol + Diphosphate  (cytosol)
   Genes: GCF_022456575_1_ASM2245657v1_protein_faa_WP_240408145_1

20. Phosphatidylglycerol synthase (n-C16:1), EC 2.7.8.5
   CDP-1,2-dihexadec-9-enoylglycerol + Glycerol 3-phosphate → CMP + H+ + Phosphatidylglycerophosphate (dihexadec-9-enoyl, n-C16:1)  (cytosol)

21. Phosphatidylglycerol phosphate phosphatase (n-C16:1), EC 3.1.3.27
   H2O + Phosphatidylglycerophosphate (dihexadec-9-enoyl, n-C16:1) → Phosphatidylglycerol (dihexadec-9-enoyl, n-C16:1) + Phosphate  (cytosol)

22. Diacylglycerol kinase (n-C18:0)
   1,2-Diacyl-sn-glycerol (dioctadecanoyl, n-C18:0) + ATP → ADP + H+ + 1,2-dioctadecanoyl-sn-glycerol 3-phosphate  (cytosol)

23. CDP-diacylglycerol synthetase (n-C18:0), EC 2.7.7.41
   CTP + H+ + 1,2-dioctadecanoyl-sn-glycerol 3-phosphate → CDP-1,2-dioctadecanoylglycerol + Diphosphate  (cytosol)
   Genes: GCF_022456575_1_ASM2245657v1_protein_faa_WP_240408145_1

24. Phosphatidylglycerol synthase (n-C18:0), EC 2.7.8.5
   CDP-1,2-dioctadecanoylglycerol + Glycerol 3-phosphate → CMP + H+ + Phosphatidylglycerophosphate (dioctadecanoyl, n-C18:0)  (cytosol)

25. Phosphatidylglycerol phosphate phosphatase (n-C18:0), EC 3.1.3.27
   H2O + Phosphatidylglycerophosphate (dioctadecanoyl, n-C18:0) → Phosphatidylglycerol (dioctadecanoyl, n-C18:0) + Phosphate  (cytosol)

26. Diacylglycerol kinase (n-C18:1)
   1,2-Diacyl-sn-glycerol (dioctadec-11-enoyl, n-C18:1) + ATP → ADP + H+ + 1,2-dioctadec-11-enoyl-sn-glycerol 3-phosphate  (cytosol)

27. CDP-diacylglycerol synthetase (n-C18:1), EC 2.7.7.41
   CTP + H+ + 1,2-dioctadec-11-enoyl-sn-glycerol 3-phosphate → CDP-1,2-dioctadec-11-enoylglycerol + Diphosphate  (cytosol)
   Genes: GCF_022456575_1_ASM2245657v1_protein_faa_WP_240408145_1

28. Phosphatidylglycerol synthase (n-C18:1), EC 2.7.8.5
   CDP-1,2-dioctadec-11-enoylglycerol + Glycerol 3-phosphate → CMP + H+ + Phosphatidylglycerophosphate (dioctadec-11-enoyl, n-C18:1)  (cytosol)

29. Phosphatidylglycerol phosphate phosphatase (n-C18:1), EC 3.1.3.27
   H2O + Phosphatidylglycerophosphate (dioctadec-11-enoyl, n-C18:1) → Phosphatidylglycerol (dioctadec-11-enoyl, n-C18:1) + Phosphate  (cytosol)

30. Glycerol 3 phosphate dehydrogenase  NAD, EC 1.1.1.8, 1.1.1.94
   Dihydroxyacetone phosphate + H+ + Nicotinamide adenine dinucleotide - reduced ⇌ Glycerol 3-phosphate + Nicotinamide adenine dinucleotide  (cytosol)
   Genes: GCF_027154065_1_ASM2715406v1_protein_faa_WP_005718644_1

31. Glycerophosphodiester phosphodiesterase (Glycerophosphoethanolamine), EC 3.1.4.2, 3.1.4.46
   Sn-Glycero-3-phosphoethanolamine + H2O → Ethanolamine + Glycerol 3-phosphate + H+  (cytosol)
   Genes: GCF_022455175_1_ASM2245517v1_protein_faa_WP_005726627_1

32. Phosphatidate phosphatase (periplasmic, n-C16:0), EC 3.1.3.4
   H2O + 1,2-dihexadecanoyl-sn-glycerol 3-phosphate → 1,2-Diacyl-sn-glycerol (dihexadecanoyl, n-C16:0) + Phosphate  (periplasm)

33. Phospholipase A1 (phosphatidylethanolamine, n-C12:0) (periplasm)
   H2O + Phosphatidylethanolamine (didodecanoyl, n-C12:0) → 2-Acyl-sn-glycero-3-phosphoethanolamine (n-C12:0) + Dodecanoate (n-C12:0) + H+  (periplasm)

34. Phospholipase A1 (phosphatidylethanolamine, n-C14:1) (periplasm)
   H2O + Phosphatidylethanolamine (ditetradec-7-enoyl, n-C14:1) → 2-Acyl-sn-glycero-3-phosphoethanolamine (n-C14:1) + H+ + Tetradecenoate (n-C14:1)  (periplasm)

35. Phospholipase A1 (phosphatidylethanolamine, n-C16:0) (periplasm), EC 3.1.1.32
   H2O + Phosphatidylethanolamine (dihexadecanoyl, n-C16:0) → 2-Acyl-sn-glycero-3-phosphoethanolamine (n-C16:0) + H+ + Hexadecanoate (n-C16:0)  (periplasm)

36. Phospholipase A1 (phosphatidylethanolamine, n-C16:1) (periplasm)
   H2O + Phosphatidylethanolamine (dihexadec-9enoyl, n-C16:1) → 2-Acyl-sn-glycero-3-phosphoethanolamine (n-C16:1) + H+ + Hexadecenoate (n-C16:1)  (periplasm)

37. Phospholipase A1 (phosphatidylethanolamine, n-C18:0) (periplasm), EC 3.1.1.32
   H2O + Phosphatidylethanolamine (dioctadecanoyl, n-C18:0) → 2-Acyl-sn-glycero-3-phosphoethanolamine (n-C18:0) + H+ + Octadecanoate (n-C18:0)  (periplasm)

38. Phospholipase A1 (phosphatidylethanolamine, n-C18:1) (periplasm)
   H2O + Phosphatidylethanolamine (dioctadec-11-enoyl, n-C18:1) → 2-Acyl-sn-glycero-3-phosphoethanolamine (n-C18:1) + H+ + Octadecenoate (n-C18:1)  (periplasm)

39. Phospholipase A1 (phosphatidylglycerol, n-C14:0) (periplasm)
   H2O + Phosphatidylglycerol (ditetradecanoyl, n-C14:0) → 2-Acyl-sn-glycero-3-phosphoglycerol (n-C14:0) + H+ + Tetradecanoate (n-C14:0)  (periplasm)

40. Phospholipase A1 (phosphatidylglycerol, n-C16:0) (periplasm)
   H2O + Phosphatidylglycerol (dihexadecanoyl, n-C16:0) → 2-Acyl-sn-glycero-3-phosphoglycerol (n-C16:0) + H+ + Hexadecanoate (n-C16:0)  (periplasm)

41. CDP-Diacylglycerol pyrophostatase (n-C14:0), EC 3.6.1.26
   CDP-1,2-ditetradecanoylglycerol + H2O → CMP + 2 H+ + 1,2-ditetradecanoyl-sn-glycerol 3-phosphate  (cytosol)

42. CDP-diacylglycerol synthetase (n-C14:0), EC 2.7.7.41
   CTP + H+ + 1,2-ditetradecanoyl-sn-glycerol 3-phosphate → CDP-1,2-ditetradecanoylglycerol + Diphosphate  (cytosol)
   Genes: GCF_022456575_1_ASM2245657v1_protein_faa_WP_240408145_1

43. Cardiolipin hydrolase (periplasm, n-C12:0)
   Cardiolipin (tetradodecanoyl, n-C12:0) + H2O → H+ + 1,2-didodecanoyl-sn-glycerol 3-phosphate + Phosphatidylglycerol (didodecanoyl, n-C12:0)  (periplasm)

44. Phosphatidate phosphatase (periplasmic, n-C12:0)
   H2O + 1,2-didodecanoyl-sn-glycerol 3-phosphate → 1,2-Diacyl-sn-glycerol (didodecanoyl, n-C12:0) + Phosphate  (periplasm)

45. Cardiolipin synthase (periplasmic, n-C12:0)
   2 Phosphatidylglycerol (didodecanoyl, n-C12:0) ⇌ Cardiolipin (tetradodecanoyl, n-C12:0) + Glycerol  (periplasm)

46. Cardiolipin synthase (periplasmic, n-C14:1)
   2 Phosphatidylglycerol (ditetradec-7-enoyl, n-C14:1) ⇌ Cardiolipin (tetratetradec-7-enoyl, n-C14:1) + Glycerol  (periplasm)

47. Cardiolipin hydrolase (periplasm, n-C14:1)
   Cardiolipin (tetratetradec-7-enoyl, n-C14:1) + H2O → H+ + 1,2-ditetradec-7-enoyl-sn-glycerol 3-phosphate + Phosphatidylglycerol (ditetradec-7-enoyl, n-C14:1)  (periplasm)

48. Phosphatidate phosphatase (periplasmic, n-C14:1)
   H2O + 1,2-ditetradec-7-enoyl-sn-glycerol 3-phosphate → 1,2-Diacyl-sn-glycerol (ditetradec-7-enoyl, n-C14:1) + Phosphate  (periplasm)

49. Cardiolipin synthase (periplasmic, n-C16:1)
   2 Phosphatidylglycerol (dihexadec-9-enoyl, n-C16:1) ⇌ Cardiolipin (tetrahexadec-9-enoyl, n-C16:1) + Glycerol  (periplasm)

50. Cardiolipin hydrolase (periplasm, n-C16:1)
   Cardiolipin (tetrahexadec-9-enoyl, n-C16:1) + H2O → H+ + 1,2-dihexadec-9-enoyl-sn-glycerol 3-phosphate + Phosphatidylglycerol (dihexadec-9-enoyl, n-C16:1)  (periplasm)

51. Phosphatidate phosphatase (periplasmic, n-C16:1)
   H2O + 1,2-dihexadec-9-enoyl-sn-glycerol 3-phosphate → 1,2-Diacyl-sn-glycerol (dihexadec-9-enoyl, n-C16:1) + Phosphate  (periplasm)

52. Cardiolipin synthase (periplasmic, n-C18:0)
   2 Phosphatidylglycerol (dioctadecanoyl, n-C18:0) ⇌ Cardiolipin (tetraoctadecanoyl, n-C18:0) + Glycerol  (periplasm)

53. Cardiolipin hydrolase (periplasm, n-C18:0)
   Cardiolipin (tetraoctadecanoyl, n-C18:0) + H2O → H+ + 1,2-dioctadecanoyl-sn-glycerol 3-phosphate + Phosphatidylglycerol (dioctadecanoyl, n-C18:0)  (periplasm)

54. Phosphatidate phosphatase (periplasmic, n-C18:0)
   H2O + 1,2-dioctadecanoyl-sn-glycerol 3-phosphate → 1,2-Diacyl-sn-glycerol (dioctadecanoyl, n-C18:0) + Phosphate  (periplasm)

55. Cardiolipin synthase (periplasmic, n-C18:1)
   2 Phosphatidylglycerol (dioctadec-11-enoyl, n-C18:1) ⇌ Cardiolipin (tetraoctadec-11-enoyl, n-C18:1) + Glycerol  (periplasm)

56. Cardiolipin hydrolase (periplasm, n-C18:1)
   Cardiolipin (tetraoctadec-11-enoyl, n-C18:1) + H2O → H+ + 1,2-dioctadec-11-enoyl-sn-glycerol 3-phosphate + Phosphatidylglycerol (dioctadec-11-enoyl, n-C18:1)  (periplasm)

57. Phosphatidate phosphatase (periplasmic, n-C18:1)
   H2O + 1,2-dioctadec-11-enoyl-sn-glycerol 3-phosphate → 1,2-Diacyl-sn-glycerol (dioctadec-11-enoyl, n-C18:1) + Phosphate  (periplasm)

Genes: GCF_022454135_1_ASM2245413v1_protein_faa_WP_005725945_1, GCF_022456575_1_ASM2245657v1_protein_faa_WP_240408145_1, GCF_027154065_1_ASM2715406v1_protein_faa_WP_005718644_1, GCF_022455175_1_ASM2245517v1_protein_faa_WP_005726627_1